A KEGG organism pathway
Organism: Riemerella anatipestifer ATCC 11845 = DSM 15868 (Prokaryotes > Bacteria > Bacteroidota > Riemerella)
Derived from the reference map by orthology, which does not show that the pathway is active here.

Reactions
  Sulfite => Hydrogen sulfide. Hydrogen sulfide + 3 NADP+ + 3 H2O <=> Sulfite + 3 NADPH + 3 H+ (R00858, EC 1.8.1.2). Catalysed by sulfite reductase (NADPH) flavoprotein alpha-component: RA0C_1980.
  Hydrogen sulfide => L-Cysteine. O-Acetyl-L-serine + Hydrogen sulfide <=> L-Cysteine + Acetate (R00897, EC 2.5.1.47). Catalysed by cysteine synthase: RA0C_1924.

This pathway is Sulfur cycle - Riemerella anatipestifer ATCC 11845 = DSM 15868.
KEGG pathway rai01320
Class: Pathway map

Sulfur is one of the six most common chemical elements CHNOPS that constitute living organisms. This map shows a biogeochemical cycle of sulfur compounds and how different microorganisms are responsible for chemical transformations under different environments including atmospheric, hydrospheric and lithospheric environments. Details of chemical reactions and responsible enzymes are shown in map00920 for Sulfur metabolism. Here chemical transformations are represented by KEGG modules, including sulfur reduction from elemental sulfur to hydrogen sulfide by sulfur-reducing bacteria and archaea, sulfide oxidation from hydrogen sulfide to elemental sulfur by sulfur-oxidizing phototrophs, sulfur oxidataion from thiosulfate to sulfate by sulfur-oxidizing chemotrophs, dissimilatory sulfate reduction by sulfate-reducing bacteria and archaea, and assimilatory sulfate reduction by both prokaryotes and eukaryotes excluding animals.

Modules complete in this genome
  Cysteine biosynthesis, serine => cysteine (M00021)
